PJ (cumbof/muODE): 2-oxoisovalerate decarboxylation to isobutanoyl-CoA
Organism: an organism or community that the file does not name
12 reactions and 5 genes.

- Pyruvate + NAD + CoA → CO2 + NADH + Acetyl-CoA in the cytosol. pyruvate:NAD+ 2-oxidoreductase (CoA-acetylating) (EC 1.8.1.4), encoded by CP102285_1_1448 or CP102285_1_1450 or CP102285_1_3185.
- NAD + Glycine + Tetrahydrofolate → CO2 + NADH + NH3 + 5-10-Methylenetetrahydrofolate in the cytosol. glycine synthase (EC 1.4.4.2), encoded by CP102285_1_2090.
- NAD + Dihydrolipoamide ⇌ H+ + NADH + Lipoamide in the cytosol. Dihydrolipoamide:NAD+ oxidoreductase (EC 1.8.1.4), encoded by CP102285_1_1448 or CP102285_1_3185 or CP102285_1_849.
- H+ + NAD + CoA + 2-Oxoadipate → CO2 + NADH + Glutaryl-CoA in the cytosol. 2-oxoadipate dehydrogenase complex (EC 1.8.1.4), encoded by CP102285_1_1448 or CP102285_1_1450 or CP102285_1_3185 or CP102285_1_849.
- Isobutyryl-CoA + Dihydrolipoamide ⇌ CoA + S-(2-Methylpropionyl)-dihydrolipoamide in the cytosol. 2-methylpropanoyl-CoA:enzyme N6-(dihydrolipoyl)lysine S-(2-methylpropanoyl)transferase (EC 2.3.1.168), encoded by CP102285_1_1450.
- Dihydrolipoamide + 2-Methylbutyryl-CoA ⇌ CoA + S-(2-Methylbutanoyl)-dihydrolipoamide in the cytosol. branched chain alpha-keto acid dehydrogenase E2 subunit (din3) (EC 2.3.1.168), encoded by CP102285_1_1450.
- Isovaleryl-CoA + Dihydrolipoamide ⇌ CoA + S-(3-Methylbutanoyl)-dihydrolipoamide in the cytosol. branched chain alpha-keto acid dehydrogenase E2 subunit (din3) (EC 2.3.1.168), encoded by CP102285_1_1450.
- Dihydrolipoamide + 2-Methylbutyryl-CoA ⇌ CoA + S-(2-Methylbutanoyl)-dihydrolipoamide-E in the cytosol. (S)-2-methylbutanoyl-CoA:enzyme N6-(dihydrolipoyl)lysine S-(2-methylbutanoyl)transferase (EC 2.3.1.168), encoded by CP102285_1_1450.
- NAD + Dihydrolipolprotein ⇌ H+ + NADH + Lipoylprotein in the cytosol. dihydrolipoylprotein:NAD+ oxidoreductase (EC 1.8.1.4), encoded by CP102285_1_1448 or CP102285_1_3185 or CP102285_1_849.
- Isovaleryl-CoA + Dihydrolipoamide ⇌ CoA + S-(3-Methylbutanoyl)-dihydrolipoamide-E in the cytosol. 3-methylbutanoyl-CoA:enzyme N6-(dihydrolipoyl)lysine S-(3-methylbutanoyl)transferase (EC 2.3.1.168), encoded by CP102285_1_1450.
- NAD + 2-Oxoglutarate + CoA → CO2 + NADH + Succinyl-CoA in the cytosol. 2-Oxoglutarate dehydrogenase complex (EC 1.8.1.4), encoded by CP102285_1_1448 or CP102285_1_1450 or CP102285_1_3185 or CP102285_1_849.
- NAD + Dihydrolipoamide-E ⇌ H+ + NADH + Enzyme N6-(lipoyl)lysine in the cytosol. enzyme N6-(dihydrolipoyl)lysine:NAD+ oxidoreductase (EC 1.8.1.4), encoded by CP102285_1_1448 or CP102285_1_3185 or CP102285_1_849.